One subsystem of Th17_SpecificModel_matlab (HelikarLab/COMO), a genome-scale metabolic model of Homo sapiens: 126 reactions and 103 genes (part 2 of 2).

- H2O + Phosphatidylcholine -> R Total 2 Position + H+ + 1-Octadeca-Trienoylglycerophosphocholine, Sn1-Lpc (18:3, Delta 6, 9, 12) in the cytoplasm. Formation of 1-Octadeca-Trienoylglycerophosphocholine, Sn1-Lpc (18:3, Delta 6, 9, 12) by Phospholipase A2 (EC 3.1.1.4), encoded by PLA2G6 or PLA2G2A or PLA2G3 or PLA2G4A or PLA2G12A or PLA2G5 or PLA2G2F or PLA2G4B or PLA2G4E. Lysophopshatidyl-choline (LPC) is derived from polar surface phosphatidylcholine (PC) of lipoproteins or from cell membrane-derived PC as a result of phospholipase A2 (PLA2) [8,9]. There is also a phospholipase A1 (PLA1), which is able to cleave the sn-1 ester bond [10]. Appreciable amounts of LPC are either formed in plasma by endothelial lipase [10] or by lecithin-cholesterol acyltransferase (LCAT) secreted from the liver to catalyse the transfer of fatty acids, preferentially linoleate which is in sn-2 position of phosphatidylcholine, to free cholesterol in plasma for the formation of chole
- H2O + Phosphatidylcholine -> R Total 2 Position + H+ + 1-Nonadecanoylglycerophosphocholine, Sn1-Lpc (19:0) in the cytoplasm. Formation of 1-NoNADecanoylglycerophosphocholine, Sn1-Lpc (19:0) by Phospholipase A2 (EC 3.1.1.4), encoded by PLA2G6 or PLA2G2A or PLA2G3 or PLA2G4A or PLA2G12A or PLA2G5 or PLA2G2F or PLA2G4B or PLA2G4E. Lysophopshatidyl-choline (LPC) is derived from polar surface phosphatidylcholine (PC) of lipoproteins or from cell membrane-derived PC as a result of phospholipase A2 (PLA2) [8,9]. There is also a phospholipase A1 (PLA1), which is able to cleave the sn-1 ester bond [10]. Appreciable amounts of LPC are either formed in plasma by endothelial lipase [10] or by lecithin-cholesterol acyltransferase (LCAT) secreted from the liver to catalyse the transfer of fatty acids, preferentially linoleate which is in sn-2 position of phosphatidylcholine, to free cholesterol in plasma for the formation of chole
- H2O + Phosphatidylcholine -> R Total 2 Position + H+ + 1-Eicosenoylglycerophosphocholine (Delta 11) ,Sn1-Lpc (20:1) in the cytoplasm. Formation of 1-Eicosenoylglycerophosphocholine (Delta 11) , Sn1-Lpc (20:1) by Phospholipase A2 (EC 3.1.1.4), encoded by PLA2G6 or PLA2G2A or PLA2G3 or PLA2G4A or PLA2G12A or PLA2G5 or PLA2G2F or PLA2G4B or PLA2G4E. Lysophopshatidyl-choline (LPC) is derived from polar surface phosphatidylcholine (PC) of lipoproteins or from cell membrane-derived PC as a result of phospholipase A2 (PLA2) [8,9]. There is also a phospholipase A1 (PLA1), which is able to cleave the sn-1 ester bond [10]. Appreciable amounts of LPC are either formed in plasma by endothelial lipase [10] or by lecithin-cholesterol acyltransferase (LCAT) secreted from the liver to catalyse the transfer of fatty acids, preferentially linoleate which is in sn-2 position of phosphatidylcholine, to free cholesterol in plasma for the formation of chole
- H2O + Phosphatidylcholine -> R Total 2 Position + H+ + 1-Dihomo-Linolenoylglycerophosphocholine (20:3, Delta 8, 11, 14), Lysopc A C20:3 in the cytoplasm. Formation of 1-Dihomo-Linolenoylglycerophosphocholine (20:3, Delta 8, 11, 14), Lysopc A C20:3 by Phospholipase A2 (EC 3.1.1.4), encoded by PLA2G6 or PLA2G2A or PLA2G3 or PLA2G4A or PLA2G12A or PLA2G5 or PLA2G2F or PLA2G4B or PLA2G4E. Lysophopshatidyl-choline (LPC) is derived from polar surface phosphatidylcholine (PC) of lipoproteins or from cell membrane-derived PC as a result of phospholipase A2 (PLA2) [8,9]. There is also a phospholipase A1 (PLA1), which is able to cleave the sn-1 ester bond [10]. Appreciable amounts of LPC are either formed in plasma by endothelial lipase [10] or by lecithin-cholesterol acyltransferase (LCAT) secreted from the liver to catalyse the transfer of fatty acids, preferentially linoleate which is in sn-2 position of phosphatidylcholine, to free cholesterol in plasma for the formation of chole
- H2O + Phosphatidylcholine -> R Total 2 Position + H+ + 1-Eicosatetraenoylglycerophosphocholine (Delta 8, 11, 14, 17), Sn1-Lpc (20:4) in the cytoplasm. Formation of 1-Eicosatetraenoylglycerophosphocholine (Delta 8, 11, 14, 17), Sn1-Lpc (20:4) by Phospholipase A2 (EC 3.1.1.4), encoded by PLA2G6 or PLA2G2A or PLA2G3 or PLA2G4A or PLA2G12A or PLA2G5 or PLA2G2F or PLA2G4B or PLA2G4E. Lysophopshatidyl-choline (LPC) is derived from polar surface phosphatidylcholine (PC) of lipoproteins or from cell membrane-derived PC as a result of phospholipase A2 (PLA2) [8,9]. There is also a phospholipase A1 (PLA1), which is able to cleave the sn-1 ester bond [10]. Appreciable amounts of LPC are either formed in plasma by endothelial lipase [10] or by lecithin-cholesterol acyltransferase (LCAT) secreted from the liver to catalyse the transfer of fatty acids, preferentially linoleate which is in sn-2 position of phosphatidylcholine, to free cholesterol in plasma for the formation of chole
- H2O + Phosphatidylcholine -> R Total 2 Position + H+ + 1-Eicosapentenoylglycerophosphocholine (Delta 5, 8, 11, 14, 17), Sn1-Lpc (20:5) in the cytoplasm. Formation of 1-Eicosapentenoylglycerophosphocholine (Delta 5, 8, 11, 14, 17), Sn1-Lpc (20:5) by Phospholipase A2 (EC 3.1.1.4), encoded by PLA2G6 or PLA2G2A or PLA2G3 or PLA2G4A or PLA2G12A or PLA2G5 or PLA2G2F or PLA2G4B or PLA2G4E. Lysophopshatidyl-choline (LPC) is derived from polar surface phosphatidylcholine (PC) of lipoproteins or from cell membrane-derived PC as a result of phospholipase A2 (PLA2) [8,9]. There is also a phospholipase A1 (PLA1), which is able to cleave the sn-1 ester bond [10]. Appreciable amounts of LPC are either formed in plasma by endothelial lipase [10] or by lecithin-cholesterol acyltransferase (LCAT) secreted from the liver to catalyse the transfer of fatty acids, preferentially linoleate which is in sn-2 position of phosphatidylcholine, to free cholesterol in plasma for the formation of chole
- H2O + Phosphatidylcholine -> R Total 2 Position + H+ + 1-Docosatetraenoylglycerophosphocholine (Delta 7, 10, 13, 16), Sn1-Lpc (22:4) in the cytoplasm. Formation of 1-Docosatetraenoylglycerophosphocholine (Delta 7, 10, 13, 16), Sn1-Lpc (22:4) by Phospholipase A2 (EC 3.1.1.4), encoded by PLA2G6 or PLA2G2A or PLA2G3 or PLA2G4A or PLA2G12A or PLA2G5 or PLA2G2F or PLA2G4B or PLA2G4E. Lysophopshatidyl-choline (LPC) is derived from polar surface phosphatidylcholine (PC) of lipoproteins or from cell membrane-derived PC as a result of phospholipase A2 (PLA2) [8,9]. There is also a phospholipase A1 (PLA1), which is able to cleave the sn-1 ester bond [10]. Appreciable amounts of LPC are either formed in plasma by endothelial lipase [10] or by lecithin-cholesterol acyltransferase (LCAT) secreted from the liver to catalyse the transfer of fatty acids, preferentially linoleate which is in sn-2 position of phosphatidylcholine, to free cholesterol in plasma for the formation of chole
- H2O + Phosphatidylcholine -> R Total 2 Position + H+ + 1-Docosapentenoylglycerophosphocholine (Delta 7, 10, 13, 16, 19), Sn1-Lpc (22:5)-W3 in the cytoplasm. Formation of 1-Docosapentenoylglycerophosphocholine (Delta 7, 10, 13, 16, 19), Sn1-Lpc (22:5)-W3 by Phospholipase A2 (EC 3.1.1.4), encoded by PLA2G6 or PLA2G2A or PLA2G3 or PLA2G4A or PLA2G12A or PLA2G5 or PLA2G2F or PLA2G4B or PLA2G4E. Lysophopshatidyl-choline (LPC) is derived from polar surface phosphatidylcholine (PC) of lipoproteins or from cell membrane-derived PC as a result of phospholipase A2 (PLA2) [8,9]. There is also a phospholipase A1 (PLA1), which is able to cleave the sn-1 ester bond [10]. Appreciable amounts of LPC are either formed in plasma by endothelial lipase [10] or by lecithin-cholesterol acyltransferase (LCAT) secreted from the liver to catalyse the transfer of fatty acids, preferentially linoleate which is in sn-2 position of phosphatidylcholine, to free cholesterol in plasma for the formation of chole
- H2O + Phosphatidylcholine -> R Total 2 Position + H+ + 1-Docosapentenoylglycerophosphocholine (Delta 4, 7, 10, 13, 16), Sn1-Lpc (22:5)-W6 in the cytoplasm. Formation of 1-Docosapentenoylglycerophosphocholine (Delta 4, 7, 10, 13, 16), Sn1-Lpc (22:5)-W6 by Phospholipase A2 (EC 3.1.1.4), encoded by PLA2G6 or PLA2G2A or PLA2G3 or PLA2G4A or PLA2G12A or PLA2G5 or PLA2G2F or PLA2G4B or PLA2G4E. Lysophopshatidyl-choline (LPC) is derived from polar surface phosphatidylcholine (PC) of lipoproteins or from cell membrane-derived PC as a result of phospholipase A2 (PLA2) [8,9]. There is also a phospholipase A1 (PLA1), which is able to cleave the sn-1 ester bond [10]. Appreciable amounts of LPC are either formed in plasma by endothelial lipase [10] or by lecithin-cholesterol acyltransferase (LCAT) secreted from the liver to catalyse the transfer of fatty acids, preferentially linoleate which is in sn-2 position of phosphatidylcholine, to free cholesterol in plasma for the formation of chole
- H2O + Phosphatidylcholine -> R Total 2 Position + H+ + 1-Docosahexenoylglycerophosphocholine (Delta 4, 7, 10, 13, 16, 19), Sn1-Lpc (22:6) in the cytoplasm. Formation of 1-Docosahexenoylglycerophosphocholine (Delta 4, 7, 10, 13, 16, 19), Sn1-Lpc (22:6) by Phospholipase A2 (EC 3.1.1.4), encoded by PLA2G6 or PLA2G2A or PLA2G3 or PLA2G4A or PLA2G12A or PLA2G5 or PLA2G2F or PLA2G4B or PLA2G4E. Lysophopshatidyl-choline (LPC) is derived from polar surface phosphatidylcholine (PC) of lipoproteins or from cell membrane-derived PC as a result of phospholipase A2 (PLA2) [8,9]. There is also a phospholipase A1 (PLA1), which is able to cleave the sn-1 ester bond [10]. Appreciable amounts of LPC are either formed in plasma by endothelial lipase [10] or by lecithin-cholesterol acyltransferase (LCAT) secreted from the liver to catalyse the transfer of fatty acids, preferentially linoleate which is in sn-2 position of phosphatidylcholine, to free cholesterol in plasma for the formation of chole
- H2O + Phosphatidylcholine -> R Total 2 Position + H+ + 1-Lignocericylglycerophosphocholine (24:0), Lysopc A C24 in the cytoplasm. Formation of 1-Lignocericylglycerophosphocholine (24:0), Lysopc A C24 by Phospholipase A2 (EC 3.1.1.4), encoded by PLA2G6 or PLA2G2A or PLA2G3 or PLA2G4A or PLA2G12A or PLA2G5 or PLA2G2F or PLA2G4B or PLA2G4E. Lysophopshatidyl-choline (LPC) is derived from polar surface phosphatidylcholine (PC) of lipoproteins or from cell membrane-derived PC as a result of phospholipase A2 (PLA2) [8,9]. There is also a phospholipase A1 (PLA1), which is able to cleave the sn-1 ester bond [10]. Appreciable amounts of LPC are either formed in plasma by endothelial lipase [10] or by lecithin-cholesterol acyltransferase (LCAT) secreted from the liver to catalyse the transfer of fatty acids, preferentially linoleate which is in sn-2 position of phosphatidylcholine, to free cholesterol in plasma for the formation of chole
- H2O + Phosphatidylcholine -> R Total 2 Position + H+ + Lysopc A C26:1 (Delta 5) in the cytoplasm. Formation of Lysopc A C26:1 (Delta 5) by Phospholipase A2 (EC 3.1.1.4), encoded by PLA2G6 or PLA2G2A or PLA2G3 or PLA2G4A or PLA2G12A or PLA2G5 or PLA2G2F or PLA2G4B or PLA2G4E. Lysophopshatidyl-choline (LPC) is derived from polar surface phosphatidylcholine (PC) of lipoproteins or from cell membrane-derived PC as a result of phospholipase A2 (PLA2) [8,9]. There is also a phospholipase A1 (PLA1), which is able to cleave the sn-1 ester bond [10]. Appreciable amounts of LPC are either formed in plasma by endothelial lipase [10] or by lecithin-cholesterol acyltransferase (LCAT) secreted from the liver to catalyse the transfer of fatty acids, preferentially linoleate which is in sn-2 position of phosphatidylcholine, to free cholesterol in plasma for the formation of chole
- H2O + Phosphatidylcholine -> R Total 2 Position + H+ + Lysopc A C28:0 in the cytoplasm. Formation of Lysopc A C28:0 by Phospholipase A2 (EC 3.1.1.4), encoded by PLA2G6 or PLA2G2A or PLA2G3 or PLA2G4A or PLA2G12A or PLA2G5 or PLA2G2F or PLA2G4B or PLA2G4E. Lysophopshatidyl-choline (LPC) is derived from polar surface phosphatidylcholine (PC) of lipoproteins or from cell membrane-derived PC as a result of phospholipase A2 (PLA2) [8,9]. There is also a phospholipase A1 (PLA1), which is able to cleave the sn-1 ester bond [10]. Appreciable amounts of LPC are either formed in plasma by endothelial lipase [10] or by lecithin-cholesterol acyltransferase (LCAT) secreted from the liver to catalyse the transfer of fatty acids, preferentially linoleate which is in sn-2 position of phosphatidylcholine, to free cholesterol in plasma for the formation of chole
- H2O + Phosphatidylcholine -> R Total 2 Position + H+ + Lysopc A C28:1 (Delta 5) in the cytoplasm. Formation of Lysopc A C28:1 (Delta 5) by Phospholipase A2 (EC 3.1.1.4), encoded by PLA2G6 or PLA2G2A or PLA2G3 or PLA2G4A or PLA2G12A or PLA2G5 or PLA2G2F or PLA2G4B or PLA2G4E. Lysophopshatidyl-choline (LPC) is derived from polar surface phosphatidylcholine (PC) of lipoproteins or from cell membrane-derived PC as a result of phospholipase A2 (PLA2) [8,9]. There is also a phospholipase A1 (PLA1), which is able to cleave the sn-1 ester bond [10]. Appreciable amounts of LPC are either formed in plasma by endothelial lipase [10] or by lecithin-cholesterol acyltransferase (LCAT) secreted from the liver to catalyse the transfer of fatty acids, preferentially linoleate which is in sn-2 position of phosphatidylcholine, to free cholesterol in plasma for the formation of chole
- H2O + Phosphatidylcholine -> R Total 2 Position + H+ + 1-Oleoylglycerophosphocholine (Delta 9) in the cytoplasm. Formation of 1-Oleoylglycerophosphocholine (Delta 9) by Phospholipase A2 (EC 3.1.1.4), encoded by PLA2G6 or PLA2G2A or PLA2G3 or PLA2G4A or PLA2G12A or PLA2G5 or PLA2G2F or PLA2G4B or PLA2G4E. Lysophopshatidyl-choline (LPC) is derived from polar surface phosphatidylcholine (PC) of lipoproteins or from cell membrane-derived PC as a result of phospholipase A2 (PLA2) [8,9]. There is also a phospholipase A1 (PLA1), which is able to cleave the sn-1 ester bond [10]. Appreciable amounts of LPC are either formed in plasma by endothelial lipase [10] or by lecithin-cholesterol acyltransferase (LCAT) secreted from the liver to catalyse the transfer of fatty acids, preferentially linoleate which is in sn-2 position of phosphatidylcholine, to free cholesterol in plasma for the formation of chole
- H2O + Phosphatidylcholine -> Choline + H+ + Phosphatidate in the cytoplasm. Choline phosphatase (EC 3.1.4.4), encoded by PLD2 or PLD1.
- ATP + Choline -> ADP + Choline Phosphate + H+ in the cytoplasm. Choline kinase (EC 2.7.1.32), encoded by CHKB or CHKA.
- Choline Phosphate + Cytidine-5'-Triphosphate + H+ -> Cytidine-5'-Diphosphatecholine + Diphosphate in the cytoplasm. Choline phosphate cytididyltransferase (EC 2.7.7.15), encoded by PCYT1A or PCYT1B.
- Phosphatidylcholine + L-Serine <-> Choline + Phosphatidylserine in the cytoplasm. Phosphatidylserine synthase homo sapiens (EC 2.7.8.8), encoded by PTDSS1. phosphatidylcholine as substrate NJ
- H+ + Phosphatidylserine -> CO2 + Phosphatidylethanolamine in the cytoplasm. Psdm Hsc (EC 3.2.1.18), no gene assigned. taken from adipocyte model
- H2O + Phosphatidylethanolamine -> Phosphatidate-Ld-Pe-Pool + Ethanolamine + H+ in the cytoplasm. Phospholipase D (EC 3.1.4.4), encoded by PLD1 or PLD3 or PLD2 or PLD4.
- Phosphatidate-Ld-Pe-Pool + H2O -> 1,2-Diacylglycerol-Ld-Pe-Pool + Orthophosphate in the cytoplasm. Phosphatidate Phosphatase (EC 3.1.3.4), encoded by PLPP1 or LPIN2 or PLPPR2 or PLPPR4 or PLPPR3 or LPIN3 or LPIN1 or PLPP2 or PLPP5 or PLPP3 or PLPP4.
- 1,2-Diacylglycerol-Ld-Pe-Pool + Cytidine-5'-Diphosphate-Ethanolamine -> Cytidine 5'-Monophosphate + H+ + Phosphatidylethanolamine in the cytoplasm. Ethanolaminephosphotransferase (EC 2.7.8.1), encoded by CEPT1 or SELENOI.
- H2O + Phosphatidylethanolamine -> R Total 2 Position + H+ + 1-Eicosatrienoylglycerophosphoethanolamine (Delta 11, 14, 17), Lpe (20:3) in the cytoplasm. Formation of 1-Eicosatrienoylglycerophosphoethanolamine (Delta 11, 14, 17), Lpe (20:3) by Phospholipase A2 (EC 3.1.1.4), encoded by PLA2G6 or PLA2G2A or PLA2G3 or PLA2G4A or PLA2G12A or PLA2G5 or PLA2G2F or PLA2G4B or PLA2G4E. Hydrolysis of phosphatidylethanolamine by human pancreatic phospholipase A2.
- H2O + Phosphatidylethanolamine -> R Total 2 Position + H+ + 1-Docosatetraenoyglycerophosphoethanolamine (22:4, Delta 7, 10, 13, 16) in the cytoplasm. Formation of 1-Docosatetraenoyglycerophosphoethanolamine (22:4, Delta 7, 10, 13, 16) by Phospholipase A2 (EC 3.1.1.4), encoded by PLA2G6 or PLA2G2A or PLA2G3 or PLA2G4A or PLA2G12A or PLA2G5 or PLA2G2F or PLA2G4B or PLA2G4E. Hydrolysis of phosphatidylethanolamine by human pancreatic phospholipase A2.
- H2O + Phosphatidylethanolamine -> R Total 2 Position + H+ + 1-Docosahexenoylglyceroethanolamine (Delta 4, 7, 10, 13, 16, 19), Lpe (22:6) in the cytoplasm. Formation of 1-Docosahexenoylglyceroethanolamine (Delta 4, 7, 10, 13, 16, 19), Lpe (22:6) by Phospholipase A2 (EC 3.1.1.4), encoded by PLA2G6 or PLA2G2A or PLA2G3 or PLA2G4A or PLA2G12A or PLA2G5 or PLA2G2F or PLA2G4B or PLA2G4E. Hydrolysis of phosphatidylethanolamine by human pancreatic phospholipase A2.
- H2O + Phosphatidylethanolamine -> R Total 2 Position + H+ + 2-Linoleoylglycerophosphoethanolamine in the cytoplasm. Formation of 2-Linoleoylglycerophosphoethanolamine by Phospholipase A2 (EC 3.1.1.4), encoded by PLA2G6 or PLA2G2A or PLA2G3 or PLA2G4A or PLA2G12A or PLA2G5 or PLA2G2F or PLA2G4B or PLA2G4E. Hydrolysis of phosphatidylethanolamine by human pancreatic phospholipase A2.
- H2O + Phosphatidylethanolamine -> R Total 2 Position + H+ + 1-Arachidonoyl-Sn-Glycero-3-Phosphoethanolamine in the cytoplasm. Formation of 1-Arachidonoyl-Sn-Glycero-3-Phosphoethanolamine by Phospholipase A2 (EC 3.1.1.4), encoded by PLA2G6 or PLA2G2A or PLA2G3 or PLA2G4A or PLA2G12A or PLA2G5 or PLA2G2F or PLA2G4B or PLA2G4E. Hydrolysis of phosphatidylethanolamine by human pancreatic phospholipase A2.
- H2O + Phosphatidylethanolamine -> R Total 2 Position + H+ + 1-Didecanoylglycerophosphoethanolamine (C12:0 Pe) in the cytoplasm. Formation of 1-Didecanoylglycerophosphoethanolamine (C12:0 Pe) by Phospholipase A2 (EC 3.1.1.4), encoded by PLA2G6 or PLA2G2A or PLA2G3 or PLA2G4A or PLA2G12A or PLA2G5 or PLA2G2F or PLA2G4B or PLA2G4E. Hydrolysis of phosphatidylethanolamine by human pancreatic phospholipase A2.
- H2O + Phosphatidylethanolamine -> R Total 2 Position + H+ + 1-Tridecanoylglycerophosphoethanolamine (C13:0 Pe) in the cytoplasm. Formation of 1-Tridecanoylglycerophosphoethanolamine (C13:0 Pe) by Phospholipase A2 (EC 3.1.1.4), encoded by PLA2G6 or PLA2G2A or PLA2G3 or PLA2G4A or PLA2G12A or PLA2G5 or PLA2G2F or PLA2G4B or PLA2G4E. Hydrolysis of phosphatidylethanolamine by human pancreatic phospholipase A2.
- H2O + Phosphatidylethanolamine -> R Total 2 Position + H+ + 1-Myristoylglycerophosphoethanolamine (C14:0 Pe) in the cytoplasm. Formation of 1-Myristoylglycerophosphoethanolamine (C14:0 Pe) by Phospholipase A2 (EC 3.1.1.4), encoded by PLA2G6 or PLA2G2A or PLA2G3 or PLA2G4A or PLA2G12A or PLA2G5 or PLA2G2F or PLA2G4B or PLA2G4E. Hydrolysis of phosphatidylethanolamine by human pancreatic phospholipase A2.
- H2O + Phosphatidylethanolamine -> R Total 2 Position + H+ + 1-Pentadecanoylglycerophosphoethanolamine (C15:0 Pe) in the cytoplasm. Formation of 1-Pentadecanoylglycerophosphoethanolamine (C15:0 Pe) by Phospholipase A2 (EC 3.1.1.4), encoded by PLA2G6 or PLA2G2A or PLA2G3 or PLA2G4A or PLA2G12A or PLA2G5 or PLA2G2F or PLA2G4B or PLA2G4E. Hydrolysis of phosphatidylethanolamine by human pancreatic phospholipase A2.
- H2O + Phosphatidylethanolamine -> R Total 2 Position + H+ + 1-Hexadecenoylglycerophosphoethanolamine (C16:1 Pe, Delta 9) in the cytoplasm. Formation of 1-Hexadecenoylglycerophosphoethanolamine (C16:1 Pe, Delta 9) by Phospholipase A2 (EC 3.1.1.4), encoded by PLA2G6 or PLA2G2A or PLA2G3 or PLA2G4A or PLA2G12A or PLA2G5 or PLA2G2F or PLA2G4B or PLA2G4E. Hydrolysis of phosphatidylethanolamine by human pancreatic phospholipase A2.
- H2O + Phosphatidylethanolamine -> R Total 2 Position + H+ + 1-Heptadecanoylglycerophosphoethanolamine (C17:0 Pe) in the cytoplasm. Formation of 1-Heptadecanoylglycerophosphoethanolamine (C17:0 Pe) by Phospholipase A2 (EC 3.1.1.4), encoded by PLA2G6 or PLA2G2A or PLA2G3 or PLA2G4A or PLA2G12A or PLA2G5 or PLA2G2F or PLA2G4B or PLA2G4E. Hydrolysis of phosphatidylethanolamine by human pancreatic phospholipase A2.
- H2O + Phosphatidylethanolamine -> R Total 2 Position + H+ + 1-Dihomo-Linolenoylglycerophosphoethanolamine (20:3, Delta 8, 11, 14) in the cytoplasm. Formation of 1-Dihomo-Linolenoylglycerophosphoethanolamine (20:3, Delta 8, 11, 14) by Phospholipase A2 (EC 3.1.1.4), encoded by PLA2G6 or PLA2G2A or PLA2G3 or PLA2G4A or PLA2G12A or PLA2G5 or PLA2G2F or PLA2G4B or PLA2G4E. Hydrolysis of phosphatidylethanolamine by human pancreatic phospholipase A2.
- H2O + Phosphatidylethanolamine -> R Total 2 Position + H+ + 1-Linoleoylglycerophosphoethanolamine (Delta 9,12) in the cytoplasm. Formation of 1-Linoleoylglycerophosphoethanolamine (Delta 9, 12) by Phospholipase A2 (EC 3.1.1.4), encoded by PLA2G6 or PLA2G2A or PLA2G3 or PLA2G4A or PLA2G12A or PLA2G5 or PLA2G2F or PLA2G4B or PLA2G4E. Hydrolysis of phosphatidylethanolamine by human pancreatic phospholipase A2.
- H2O + Phosphatidylethanolamine -> R Total 2 Position + H+ + 1-Oleoylglycerophosphoethanolamine (Delta 9) in the cytoplasm. Formation of 1-Oleoylglycerophosphoethanolamine (Delta 9) by Phospholipase A2 (EC 3.1.1.4), encoded by PLA2G6 or PLA2G2A or PLA2G3 or PLA2G4A or PLA2G12A or PLA2G5 or PLA2G2F or PLA2G4B or PLA2G4E. Hydrolysis of phosphatidylethanolamine by human pancreatic phospholipase A2.
- H2O + Phosphatidylethanolamine -> R Total 2 Position + H+ + 1-Palmitoylglycerophosphoethanolamine in the cytoplasm. Formation of 1-Palmitoylglycerophosphoethanolamine by Phospholipase A2 (EC 3.1.1.4), encoded by PLA2G6 or PLA2G2A or PLA2G3 or PLA2G4A or PLA2G12A or PLA2G5 or PLA2G2F or PLA2G4B or PLA2G4E. Lysophopshatidyl-choline (LPC) is derived from polar surface phosphatidylcholine (PC) of lipoproteins or from cell membrane-derived PC as a result of phospholipase A2 (PLA2) [8,9]. There is also a phospholipase A1 (PLA1), which is able to cleave the sn-1 ester bond [10]. Appreciable amounts of LPC are either formed in plasma by endothelial lipase [10] or by lecithin-cholesterol acyltransferase (LCAT) secreted from the liver to catalyse the transfer of fatty acids, preferentially linoleate which is in sn-2 position of phosphatidylcholine, to free cholesterol in plasma for the formation of chole
- Phosphatidylethanolamine + L-Serine <-> Ethanolamine + Phosphatidylserine in the cytoplasm. Phosphatidylserine synthase homo sapiens (EC 2.7.8.8), encoded by PTDSS2. phosphatidylethanolamine version as substrate NJ
- ATP + Ethanolamine -> ADP + Ethanolamine Phosphate + H+ in the cytoplasm. Ethanolamine kinase (EC 2.7.1.82), encoded by CHKA or ETNK1 or ETNK2 or CHKB.
- Cytidine-5'-Triphosphate + Ethanolamine Phosphate + H+ -> Cytidine-5'-Diphosphate-Ethanolamine + Diphosphate in the cytoplasm. Phosphoethanolamine cytidyltransferase (EC 2.7.7.14), encoded by PCYT2.
- Cytidine-5'-Diphosphate-Ethanolamine + Diglyceride -> Cytidine 5'-Monophosphate + H+ + Phosphatidylethanolamine in the cytoplasm. Ethanolamine phosphotransferase (EC 2.7.8.1), encoded by CEPT1.
- S-Adenosyl-L-Methionine + Ethanolamine Phosphate <-> N-Methylethanolaminium Phosphate + S-Adenosyl-L-Homocysteine + H+ in the cytoplasm. S-Adenosyl-L-methionine:ethanolamine-phosphate N-methyltransferase Glycerophospholipid metabolism EC:2.1.1.103, no gene assigned.
- Ethanolamine Phosphate + Hexadecanal -> (2S,3R)-2-Azaniumyl-3-Hydroxyoctadecyl Phosphate in the cytoplasm. r0537 (EC 4.1.2.27), encoded by SGPL1.
- Ethanolamine -> Acetaldehyde + Ammonium in the cytoplasm. HMR_0647 (EC 4.3.1.7), no gene assigned.
- H2O + Phosphatidylserine -> H+ + Phosphatidate + L-Serine in the cytoplasm. RE3301 (EC 3.1.4.4), encoded by PLD2.
- H2O + Phosphatidylcholine -> R Total 2 Position + H+ + 1-Palmitoylglycerophosphocholine in the cytoplasm. Formation of 1-Palmitoylglycerophosphocholine by Phospholipase A2 (EC 3.1.1.4), encoded by PLA2G6 or PLA2G2A or PLA2G3 or PLA2G4A or PLA2G12A or PLA2G5 or PLA2G2F or PLA2G4B or PLA2G4E. Lysophopshatidyl-choline (LPC) is derived from polar surface phosphatidylcholine (PC) of lipoproteins or from cell membrane-derived PC as a result of phospholipase A2 (PLA2) [8,9]. There is also a phospholipase A1 (PLA1), which is able to cleave the sn-1 ester bond [10]. Appreciable amounts of LPC are either formed in plasma by endothelial lipase [10] or by lecithin-cholesterol acyltransferase (LCAT) secreted from the liver to catalyse the transfer of fatty acids, preferentially linoleate which is in sn-2 position of phosphatidylcholine, to free cholesterol in plasma for the formation of chole
- H2O + Phosphatidylcholine -> R Total 2 Position + H+ + 1-Palmitoleoylglycerophosphocholine (Delta 9) in the cytoplasm. Formation of 1-Palmitoleoylglycerophosphocholine (Delta 9) by Phospholipase A2 (EC 3.1.1.4), encoded by PLA2G6 or PLA2G2A or PLA2G3 or PLA2G4A or PLA2G12A or PLA2G5 or PLA2G2F or PLA2G4B or PLA2G4E. Lysophopshatidyl-choline (LPC) is derived from polar surface phosphatidylcholine (PC) of lipoproteins or from cell membrane-derived PC as a result of phospholipase A2 (PLA2) [8,9]. There is also a phospholipase A1 (PLA1), which is able to cleave the sn-1 ester bond [10]. Appreciable amounts of LPC are either formed in plasma by endothelial lipase [10] or by lecithin-cholesterol acyltransferase (LCAT) secreted from the liver to catalyse the transfer of fatty acids, preferentially linoleate which is in sn-2 position of phosphatidylcholine, to free cholesterol in plasma for the formation of chole
- H2O + Phosphatidylcholine -> R Total 2 Position + H+ + 1-Stearoylglycerophosphocholine in the cytoplasm. Formation of 1-Stearoylglycerophosphocholine by Phospholipase A2 (EC 3.1.1.4), encoded by PLA2G6 or PLA2G2A or PLA2G3 or PLA2G4A or PLA2G12A or PLA2G5 or PLA2G2F or PLA2G4B or PLA2G4E. Lysophopshatidyl-choline (LPC) is derived from polar surface phosphatidylcholine (PC) of lipoproteins or from cell membrane-derived PC as a result of phospholipase A2 (PLA2) [8,9]. There is also a phospholipase A1 (PLA1), which is able to cleave the sn-1 ester bond [10]. Appreciable amounts of LPC are either formed in plasma by endothelial lipase [10] or by lecithin-cholesterol acyltransferase (LCAT) secreted from the liver to catalyse the transfer of fatty acids, preferentially linoleate which is in sn-2 position of phosphatidylcholine, to free cholesterol in plasma for the formation of chole
- H2O + Phosphatidylcholine -> R Total 2 Position + H+ + 1-Acyl-Sn-Glycero-3-Phosphocholine in the cytoplasm. Phospholipase A2 (EC 3.1.1.4), encoded by PLA2G6 or PLA2G2A or PLA2G3 or PLA2G4A or PLA2G12A or PLA2G5 or PLA2G2F or PLA2G4B or PLA2G4E. phosphatidyl choline degradation NJ
- H2O + 1-Acyl-Sn-Glycero-3-Phosphocholine -> R Total + Glycerophosphocholine + H+ in the cytoplasm. Lysophospholipase, encoded by PLA2G4A or CLC or LGALS13. phosphatidyl choline degradation NJ
- Glycerophosphocholine + H2O -> Choline + Glycerol 3-Phosphate + H+ in the cytoplasm. Glycerophosphodiester phosphodiesterase (Glycerophosphocholine) (EC 3.1.4.46), no gene assigned.
- Glycerophosphocholine + H2O -> Choline + Glycerol 2-Phosphate + H+ in the cytoplasm. Glycerophosphocholine Phosphodiesterase (EC 3.1.4.2), encoded by GPCPD1. It seems likely that glycerol 1:2-cyclic phosphate has not previously been reported as a metabolic product of glycerylphosphorylcholine and glycerylphosphorylethanolamine decomposition because of its extreme acid-lability. This means that it is quickly hydrolysed in acid protein-denaturing agents, such as trichloroacetic acid. In addition, we have established that in tissues there is an Mg2+-dependent phosphodiesterase that can rapidly open the ring and produce glycerophosphate.
- H2O + High Density Lipoprotein -> Apoa1 + ApoC1 + ApoC2 + ApoC3 + ApoE + R Total 2 Position + R Total 3 Position + R Total + 2 Cholesterol + Glycerol + 2 Phosphatidylcholine in the extracellular. Degradation of HDL, no gene assigned.
- Apoa1 + ApoC1 + ApoC2 + ApoC3 + ApoE + 2 Cholesterol + 2 Phosphatidylcholine + Triglyceride -> High Density Lipoprotein in the extracellular. Formation of HDL, no gene assigned.
- 0.5 ApoB100 + 0.5 ApoE + 4 Cholesterol + 4 Triglyceride -> Intermediate Density Lipoprotein in the extracellular. Formation of IDL, no gene assigned.
- 4 H2O + Intermediate Density Lipoprotein -> 0.5 ApoB100 + 0.5 ApoE + 4 R Total 2 Position + 4 R Total 3 Position + 4 R Total + 4 Cholesterol + 4 Glycerol in the extracellular. Degradation of IDL, no gene assigned.
- 2 ApoB100 + 5 Cholesterol + 2 Phosphatidylcholine + Triglyceride -> Low Density Lipoprotein in the extracellular. Formation of LDL, no gene assigned.
- H2O + Low Density Lipoprotein -> 2 ApoB100 + R Total 2 Position + R Total 3 Position + R Total + 5 Cholesterol + Glycerol + 2 Phosphatidylcholine in the extracellular. Degradation of LDL, no gene assigned.
- 1-Acylglycerol-3P-Ld-Sm-Pool + Acyl Coenzyme A-Ld-Sm-Pool -> Phosphatidate-Ld-Sm-Pool + CoA in the cytoplasm. 1-Acylglycerol-3-Phosphate O-Acyltransferase (EC 2.3.1.51), encoded by ABHD5 or AGPAT4 or MBOAT2 or AGPAT5 or AGPAT3 or AGPAT2 or MBOAT1 or LCLAT1 or AGPAT1.
- Phosphatidate-Ld-Sm-Pool + H2O -> 1,2-Diacylglycerol-Ld-Sm-Pool + Orthophosphate in the cytoplasm. Phosphatidate Phosphatase (EC 3.1.3.4), encoded by PLPP1 or LPIN2 or PLPPR2 or PLPPR4 or PLPPR3 or LPIN3 or LPIN1 or PLPP2 or PLPP5 or PLPP3 or PLPP4.
- 1,2-Diacylglycerol-Ld-Sm-Pool + H2O -> Fatty-Acid-Ld-Sm-Pool + 1-Acylglycerol-Ld-Sm-Pool in the cytoplasm. Triacylglycerol Lipase (EC 3.1.1.3), encoded by PNPLA4 or LIPE or PNPLA3 or LIPG or AADAC or DAGLA or DAGLB or PNLIPRP2 or LIPC or CEL or PNLIP or PNPLA2 or LIPF or PNLIPRP1 or PNLIPRP3.
- 1-Acylglycerol-Ld-Sm-Pool + ATP -> 1-Acylglycerol-3P-Ld-Sm-Pool + ADP + H+ in the cytoplasm. Acylglycerol Kinase (EC 2.7.1.94), encoded by AGK.
- H2O + 1-Alkyl 2-Acteylglycerol 3-Phosphocholine -> Acetate + 1-Alkyl 2-Lysoglycerol 3-Phosphocholine + H+ in the cytoplasm. Platelet-activating factor acetylhydrolase (EC 3.1.1.47), encoded by ((PAFAH2)) or ((PAFAH1B2) and (PAFAH1B3)) or ((PAFAH1B2) and (PAFAH1B3) and (PAFAH1B1)).
- Acetyl Coenzyme A + 1-Alkyl 2-Lysoglycerol 3-Phosphocholine -> CoA + 1-Alkyl 2-Acteylglycerol 3-Phosphocholine in the cytoplasm. Alkyl glycerol phosphocholine acetyl transferase, no gene assigned.

Subsystem: Glycerophospholipid metabolism